# Biosynthesis of secondary metabolites - Methylomonas stagni
KEGG pathway msta01110
Organism: Methylomonas stagni (Prokaryotes > Bacteria > other Gammaproteobacteria > Methylomonas)
Derived from the reference map by orthology, which does not show that the pathway is active here.
Only part of this genome's gene assignments is listed here.
Class: Pathway map

## Reactions
  3-(Imidazol-4-yl)-2-oxopropyl phosphate <=> L-Histidinol phosphate. L-Histidinol phosphate + 2-Oxoglutarate <=> 3-(Imidazol-4-yl)-2-oxopropyl phosphate + L-Glutamate (R03243, EC 2.6.1.9). Catalysed by histidinol-phosphate aminotransferase: hisC (ACP4CD_05200), hisC (ACP4CD_15255).
  L-Glutamate <=> L-Glutamyl-tRNA(Glu). tRNA(Glu) + L-Glutamate + ATP <=> L-Glutamyl-tRNA(Glu) + Diphosphate + AMP (R05578, EC 6.1.1.17). Catalysed by glutamyl-tRNA synthetase: gltX (ACP4CD_06440).
  L-Glutamyl-tRNA(Glu) <=> (S)-4-Amino-5-oxopentanoate. L-Glutamyl-tRNA(Glu) + NADPH + H+ <=> (S)-4-Amino-5-oxopentanoate + tRNA(Glu) + NADP+ (R04109, EC 1.2.1.70). Catalysed by glutamyl-tRNA reductase: hemA (ACP4CD_13495).
  Glycine <=> Ammonia. Glycine + Tetrahydrofolate + NAD+ <=> 5,10-Methylenetetrahydrofolate + Ammonia + CO2 + NADH + H+ (R01221, EC 1.4.1.27). Catalysed by dihydrolipoyl dehydrogenase: lpdA (ACP4CD_16485); glycine cleavage system T protein (aminomethyltransferase): gcvT (ACP4CD_04270).
  GTP <=> 2,5-Diamino-6-(5-phospho-D-ribosylamino)pyrimidin-4(3H)-one. GTP + 4 H2O <=> Formate + 2,5-Diamino-6-(5-phospho-D-ribosylamino)pyrimidin-4(3H)-one + 2 Orthophosphate (R00425, EC 3.5.4.25). Catalysed by 3,4-dihydroxy 2-butanone 4-phosphate synthase / GTP cyclohydrolase II: ribBA (ACP4CD_10495).
  D-Ribulose 5-phosphate <=> L-3,4-Dihydroxybutan-2-one 4-phosphate. D-Ribulose 5-phosphate <=> L-3,4-Dihydroxybutan-2-one 4-phosphate + Formate (R07281, EC 4.1.99.12). Catalysed by 3,4-dihydroxy 2-butanone 4-phosphate synthase / GTP cyclohydrolase II: ribBA.
  Anthraniloyl-CoA <=> 2-Methylquinolin-4-ol. Anthraniloyl-CoA + 2 Malonyl-CoA <=> 2-Methylquinolin-4-ol + 3 CO2 + 3 CoA (R12049, EC 2.3.1.-). Catalysed by acyl carrier protein: acpP (ACP4CD_02155).
  L-Methionine <=> S-Adenosyl-L-methionine. Orthophosphate + Diphosphate + S-Adenosyl-L-methionine <=> ATP + L-Methionine + H2O (R00177, EC 2.5.1.6). Catalysed by S-adenosylmethionine synthetase: metK (ACP4CD_20165).
  (2S,4S)-4-Hydroxy-2,3,4,5-tetrahydrodipicolinate <=> 2,3,4,5-Tetrahydrodipicolinate. 2,3,4,5-Tetrahydrodipicolinate + NAD+ + H2O <=> (2S,4S)-4-Hydroxy-2,3,4,5-tetrahydrodipicolinate + NADH + H+ (R04198, EC 1.17.1.8). Catalysed by 4-hydroxy-tetrahydrodipicolinate reductase: dapB (ACP4CD_12155).
  (2S,4S)-4-Hydroxy-2,3,4,5-tetrahydrodipicolinate <=> 2,3,4,5-Tetrahydrodipicolinate. 2,3,4,5-Tetrahydrodipicolinate + NADP+ + H2O <=> (2S,4S)-4-Hydroxy-2,3,4,5-tetrahydrodipicolinate + NADPH + H+ (R04199, EC 1.17.1.8). Catalysed by 4-hydroxy-tetrahydrodipicolinate reductase: dapB.
  LL-2,6-Diaminoheptanedioate <=> meso-2,6-Diaminoheptanedioate (R02735, EC 5.1.1.7). Catalysed by diaminopimelate epimerase: dapF (ACP4CD_15160).
  2-Dehydro-3-deoxy-D-arabino-heptonate 7-phosphate <=> 3-Dehydroquinate. 2-Dehydro-3-deoxy-D-arabino-heptonate 7-phosphate <=> 3-Dehydroquinate + Orthophosphate (R03083, EC 4.2.3.4). Catalysed by 3-dehydroquinate synthase: aroB (ACP4CD_13725).
  Ammonia <=> L-Glutamine. ATP + L-Glutamate + Ammonia <=> ADP + Orthophosphate + L-Glutamine (R00253, EC 6.3.1.2). Catalysed by glutamine synthetase: glnA (ACP4CD_01655).
  Phenylpyruvate <=> L-Phenylalanine. L-Phenylalanine + 2-Oxoglutarate <=> Phenylpyruvate + L-Glutamate (R00694, EC 2.6.1.9). Catalysed by histidinol-phosphate aminotransferase: hisC.
  O-Acetyl-L-serine + Hydrogen sulfide <=> L-Cysteine. O-Acetyl-L-serine + Hydrogen sulfide <=> L-Cysteine + Acetate (R00897, EC 2.5.1.47). Catalysed by cysteine synthase: cysK (ACP4CD_05895).
  L-Glutamate + L-Cysteine => gamma-L-Glutamyl-L-cysteine. ATP + L-Glutamate + L-Cysteine <=> ADP + Orthophosphate + gamma-L-Glutamyl-L-cysteine (R00894, EC 6.3.2.2). Catalysed by glutamate---cysteine ligase: gshA (ACP4CD_06400).
  Acetate <=> Acetyl-CoA. ATP + Acetate + CoA <=> AMP + Diphosphate + Acetyl-CoA (R00235, EC 6.2.1.1). Catalysed by acetyl-CoA synthetase: acs (ACP4CD_05950).
  Pyruvate <=> Acetyl-CoA. Pyruvate + CoA + NAD+ <=> Acetyl-CoA + CO2 + NADH + H+ (R00209, EC 1.2.1.104). Catalysed by dihydrolipoyl dehydrogenase: lpdA.
  L-Tyrosine <=> 3-(4-Hydroxyphenyl)pyruvate. L-Tyrosine + 2-Oxoglutarate <=> 3-(4-Hydroxyphenyl)pyruvate + L-Glutamate (R00734, EC 2.6.1.9). Catalysed by histidinol-phosphate aminotransferase: hisC.
  Menaquinone <=> Menaquinol. Menaquinone + H+ + NADH <=> Menaquinol + NAD+ (R02964, EC 1.6.5.2). Catalysed by NAD(P)H dehydrogenase (quinone): wrbA (ACP4CD_17725).
  Phylloquinol <=> Phylloquinone. Phylloquinone + NADH + H+ <=> Phylloquinol + NAD+ (R03816, EC 1.6.5.2). Catalysed by NAD(P)H dehydrogenase (quinone): wrbA.
  2-Oxoglutarate <=> Succinyl-CoA. 2-Oxoglutarate + CoA + NAD+ <=> Succinyl-CoA + CO2 + NADH + H+ (R08549, EC 1.2.1.105). Catalysed by dihydrolipoyl dehydrogenase: lpdA.
  N-Acetyl-L-glutamate <=> N-Acetyl-L-glutamate 5-phosphate. ATP + N-Acetyl-L-glutamate <=> ADP + N-Acetyl-L-glutamate 5-phosphate (R02649, EC 2.7.2.8). Catalysed by acetylglutamate kinase: argB (ACP4CD_11255).
  L-Serine <=> Pyruvate. L-Serine <=> Pyruvate + Ammonia (R00220, EC 4.3.1.19). Catalysed by threonine dehydratase: ilvA (ACP4CD_02480).
  ADP <=> ATP. ATP + NDP <=> ADP + Nucleoside triphosphate (R00331, EC 2.7.4.6). Catalysed by nucleoside-diphosphate kinase: ndk (ACP4CD_07055).
  N-Acetyl-L-glutamate 5-semialdehyde <=> N-Acetyl-L-glutamate 5-phosphate. N-Acetyl-L-glutamate 5-semialdehyde + Orthophosphate + NADP+ <=> N-Acetyl-L-glutamate 5-phosphate + NADPH + H+ (R03443, EC 1.2.1.38). Catalysed by N-acetyl-gamma-glutamyl-phosphate reductase: argC (ACP4CD_09355).
  2-Oxoadipate <=> Glutaryl-CoA. 2-Oxoadipate + CoA + NAD+ <=> Glutaryl-CoA + CO2 + NADH + H+ (R01933, EC 1.2.1.-). Catalysed by dihydrolipoyl dehydrogenase: lpdA.
  Starch <=> D-Glucose 1-phosphate. Starch + Orthophosphate <=> Amylose + D-Glucose 1-phosphate (R02111, EC 2.4.1.1). Catalysed by 4-alpha-glucanotransferase: malQ (ACP4CD_21515).
  Succinate <=> Succinyl-CoA. ATP + Succinate + CoA <=> ADP + Orthophosphate + Succinyl-CoA (R00405, EC 6.2.1.5). Catalysed by succinyl-CoA synthetase alpha subunit: sucD (ACP4CD_14060).
  L-Threonine <=> 2-Oxobutanoate. L-Threonine <=> 2-Oxobutanoate + Ammonia (R00996, EC 4.3.1.19). Catalysed by threonine dehydratase: ilvA.
  Sulfate <=> Adenylyl sulfate. ATP + Sulfate <=> Diphosphate + Adenylyl sulfate (R00529, EC 2.7.7.4). Catalysed by sulfate adenylyltransferase subunit 2: cysD (ACP4CD_19230).
  5'-Phosphoribosyl-N-formylglycinamide <=> 2-(Formamido)-N1-(5'-phosphoribosyl)acetamidine. ATP + 5'-Phosphoribosyl-N-formylglycinamide + L-Glutamine + H2O <=> ADP + Orthophosphate + 2-(Formamido)-N1-(5'-phosphoribosyl)acetamidine + L-Glutamate (R04463, EC 6.3.5.3). Catalysed by phosphoribosylformylglycinamidine synthase: purL (ACP4CD_04545).
  2-(Formamido)-N1-(5'-phosphoribosyl)acetamidine <=> Aminoimidazole ribotide. ATP + 2-(Formamido)-N1-(5'-phosphoribosyl)acetamidine <=> ADP + Orthophosphate + Aminoimidazole ribotide (R04208, EC 6.3.3.1). Catalysed by phosphoribosylformylglycinamidine cyclo-ligase: purM (ACP4CD_01620).
  Enzyme N6-(dihydrolipoyl)lysine + NAD+ <=> Enzyme N6-(lipoyl)lysine + NADH + H+ (R07618, EC 1.8.1.4). Catalysed by dihydrolipoyl dehydrogenase: lpdA.
